The Consensus Genome-Scale Metabolic Model of Yeast (hongzhonglu/digital_cell_course): Transport [erm, gm]
Organism: Saccharomyces cerevisiae S288C
32 reactions and 1 gene.

1. diglyceride (1-16:0, 2-16:1) transport, ER membrane-Golgi membrane
   diglyceride (1-16:0, 2-16:1) [endoplasmic reticulum membrane] <-> diglyceride (1-16:0, 2-16:1) [Golgi membrane]

2. diglyceride (1-16:1, 2-16:1) transport, ER membrane-Golgi membrane
   diglyceride (1-16:1, 2-16:1) [endoplasmic reticulum membrane] <-> diglyceride (1-16:1, 2-16:1) [Golgi membrane]

3. diglyceride (1-18:0, 2-16:1) transport, ER membrane-Golgi membrane
   diglyceride (1-18:0, 2-16:1) [endoplasmic reticulum membrane] <-> diglyceride (1-18:0, 2-16:1) [Golgi membrane]

4. diglyceride (1-18:1, 2-16:1) transport, ER membrane-Golgi membrane
   diglyceride (1-18:1, 2-16:1) [endoplasmic reticulum membrane] <-> diglyceride (1-18:1, 2-16:1) [Golgi membrane]

5. diglyceride (1-16:0, 2-18:1) transport, ER membrane-Golgi membrane
   diglyceride (1-16:0, 2-18:1) [endoplasmic reticulum membrane] <-> diglyceride (1-16:0, 2-18:1) [Golgi membrane]

6. diglyceride (1-16:1, 2-18:1) transport, ER membrane-Golgi membrane
   diglyceride (1-16:1, 2-18:1) [endoplasmic reticulum membrane] <-> diglyceride (1-16:1, 2-18:1) [Golgi membrane]

7. diglyceride (1-18:0, 2-18:1) transport, ER membrane-Golgi membrane
   diglyceride (1-18:0, 2-18:1) [endoplasmic reticulum membrane] <-> diglyceride (1-18:0, 2-18:1) [Golgi membrane]

8. diglyceride (1-18:1, 2-18:1) transport, ER membrane-Golgi membrane
   diglyceride (1-18:1, 2-18:1) [endoplasmic reticulum membrane] <-> diglyceride (1-18:1, 2-18:1) [Golgi membrane]

9. phosphatidate (1-16:0, 2-16:1) transport, ER membrane-Golgi membrane
   phosphatidate (1-16:0, 2-16:1) [endoplasmic reticulum membrane] <-> phosphatidate (1-16:0, 2-16:1) [Golgi membrane]

10. phosphatidate (1-16:1, 2-16:1) transport, ER membrane-Golgi membrane
   phosphatidate (1-16:1, 2-16:1) [endoplasmic reticulum membrane] <-> phosphatidate (1-16:1, 2-16:1) [Golgi membrane]

11. phosphatidate (1-18:0, 2-16:1) transport, ER membrane-Golgi membrane
   phosphatidate (1-18:0, 2-16:1) [endoplasmic reticulum membrane] <-> phosphatidate (1-18:0, 2-16:1) [Golgi membrane]

12. phosphatidate (1-18:1, 2-16:1) transport, ER membrane-Golgi membrane
   phosphatidate (1-18:1, 2-16:1) [endoplasmic reticulum membrane] <-> phosphatidate (1-18:1, 2-16:1) [Golgi membrane]

13. phosphatidate (1-16:0, 2-18:1) transport, ER membrane-Golgi membrane
   phosphatidate (1-16:0, 2-18:1) [endoplasmic reticulum membrane] <-> phosphatidate (1-16:0, 2-18:1) [Golgi membrane]

14. phosphatidate (1-16:1, 2-18:1) transport, ER membrane-Golgi membrane
   phosphatidate (1-16:1, 2-18:1) [endoplasmic reticulum membrane] <-> phosphatidate (1-16:1, 2-18:1) [Golgi membrane]

15. phosphatidate (1-18:0, 2-18:1) transport, ER membrane-Golgi membrane
   phosphatidate (1-18:0, 2-18:1) [endoplasmic reticulum membrane] <-> phosphatidate (1-18:0, 2-18:1) [Golgi membrane]

16. phosphatidate (1-18:1, 2-18:1) transport, ER membrane-Golgi membrane
   phosphatidate (1-18:1, 2-18:1) [endoplasmic reticulum membrane] <-> phosphatidate (1-18:1, 2-18:1) [Golgi membrane]

17. 1-phosphatidyl-1D-myo-inositol (1-16:0, 2-16:1) transport, ER membrane-Golgi membrane
   1-phosphatidyl-1D-myo-inositol (1-16:0, 2-16:1) [endoplasmic reticulum membrane] <-> 1-phosphatidyl-1D-myo-inositol (1-16:0, 2-16:1) [Golgi membrane]

18. 1-phosphatidyl-1D-myo-inositol (1-16:1, 2-16:1) transport, ER membrane-Golgi membrane
   1-phosphatidyl-1D-myo-inositol (1-16:1, 2-16:1) [endoplasmic reticulum membrane] <-> 1-phosphatidyl-1D-myo-inositol (1-16:1, 2-16:1) [Golgi membrane]

19. 1-phosphatidyl-1D-myo-inositol (1-18:0, 2-16:1) transport, ER membrane-Golgi membrane
   1-phosphatidyl-1D-myo-inositol (1-18:0, 2-16:1) [endoplasmic reticulum membrane] <-> 1-phosphatidyl-1D-myo-inositol (1-18:0, 2-16:1) [Golgi membrane]

20. 1-phosphatidyl-1D-myo-inositol (1-18:1, 2-16:1) transport, ER membrane-Golgi membrane
   1-phosphatidyl-1D-myo-inositol (1-18:1, 2-16:1) [endoplasmic reticulum membrane] <-> 1-phosphatidyl-1D-myo-inositol (1-18:1, 2-16:1) [Golgi membrane]

21. 1-phosphatidyl-1D-myo-inositol (1-16:0, 2-18:1) transport, ER membrane-Golgi membrane
   1-phosphatidyl-1D-myo-inositol (1-16:0, 2-18:1) [endoplasmic reticulum membrane] <-> 1-phosphatidyl-1D-myo-inositol (1-16:0, 2-18:1) [Golgi membrane]

22. 1-phosphatidyl-1D-myo-inositol (1-16:1, 2-18:1) transport, ER membrane-Golgi membrane
   1-phosphatidyl-1D-myo-inositol (1-16:1, 2-18:1) [endoplasmic reticulum membrane] <-> 1-phosphatidyl-1D-myo-inositol (1-16:1, 2-18:1) [Golgi membrane]

23. 1-phosphatidyl-1D-myo-inositol (1-18:0, 2-18:1) transport, ER membrane-Golgi membrane
   1-phosphatidyl-1D-myo-inositol (1-18:0, 2-18:1) [endoplasmic reticulum membrane] <-> 1-phosphatidyl-1D-myo-inositol (1-18:0, 2-18:1) [Golgi membrane]

24. 1-phosphatidyl-1D-myo-inositol (1-18:1, 2-18:1) transport, ER membrane-Golgi membrane
   1-phosphatidyl-1D-myo-inositol (1-18:1, 2-18:1) [endoplasmic reticulum membrane] <-> 1-phosphatidyl-1D-myo-inositol (1-18:1, 2-18:1) [Golgi membrane]

25. phosphatidylethanolamine (1-16:0, 2-16:1) transport, Golgi membrane-ER membrane
   phosphatidylethanolamine (1-16:0, 2-16:1) [Golgi membrane] <-> phosphatidylethanolamine (1-16:0, 2-16:1) [endoplasmic reticulum membrane]
   Genes: DRS2

26. phosphatidylethanolamine (1-16:1, 2-16:1) transport, Golgi membrane-ER membrane
   phosphatidylethanolamine (1-16:1, 2-16:1) [Golgi membrane] <-> phosphatidylethanolamine (1-16:1, 2-16:1) [endoplasmic reticulum membrane]
   Genes: DRS2

27. phosphatidylethanolamine (1-18:0, 2-16:1) transport, Golgi membrane-ER membrane
   phosphatidylethanolamine (1-18:0, 2-16:1) [Golgi membrane] <-> phosphatidylethanolamine (1-18:0, 2-16:1) [endoplasmic reticulum membrane]
   Genes: DRS2

28. phosphatidylethanolamine (1-18:1, 2-16:1) transport, Golgi membrane-ER membrane
   phosphatidylethanolamine (1-18:1, 2-16:1) [Golgi membrane] <-> phosphatidylethanolamine (1-18:1, 2-16:1) [endoplasmic reticulum membrane]
   Genes: DRS2

29. phosphatidylethanolamine (1-16:0, 2-18:1) transport, Golgi membrane-ER membrane
   phosphatidylethanolamine (1-16:0, 2-18:1) [Golgi membrane] <-> phosphatidylethanolamine (1-16:0, 2-18:1) [endoplasmic reticulum membrane]
   Genes: DRS2

30. phosphatidylethanolamine (1-16:1, 2-18:1) transport, Golgi membrane-ER membrane
   phosphatidylethanolamine (1-16:1, 2-18:1) [Golgi membrane] <-> phosphatidylethanolamine (1-16:1, 2-18:1) [endoplasmic reticulum membrane]
   Genes: DRS2

31. phosphatidylethanolamine (1-18:0, 2-18:1) transport, Golgi membrane-ER membrane
   phosphatidylethanolamine (1-18:0, 2-18:1) [Golgi membrane] <-> phosphatidylethanolamine (1-18:0, 2-18:1) [endoplasmic reticulum membrane]
   Genes: DRS2

32. phosphatidylethanolamine (1-18:1, 2-18:1) transport, Golgi membrane-ER membrane
   phosphatidylethanolamine (1-18:1, 2-18:1) [Golgi membrane] <-> phosphatidylethanolamine (1-18:1, 2-18:1) [endoplasmic reticulum membrane]
   Genes: DRS2